Alcanivorax-pacificus (paromita98/RECONSTRUCTION-OF-GENOME-SCALE-METABOLIC-MODEL): curacin A biosynthesis
Organism: Isoalcanivorax pacificus
3 reactions and 4 genes.

reaction | equation | compartment | EC | gene rule | PMID
malonyl-CoA carboxy-lyase (acetyl-CoA-forming) | H+ + Malonyl-CoA → CO2 + Acetyl-CoA | cytosol | 4.1.1.9 | NZ_CP004387_1_1880070_1881305 | -
Methylmalonyl-CoA carboxy-lyase | Methylmalonyl-CoA → CO2 + Propionyl-CoA | cytosol | 4.1.1.9 | NZ_CP004387_1_1880070_1881305 | -
methylmalonyl-CoA carboxy-lyase | H+ + L-methylmalonyl-CoA → CO2 + Propionyl-CoA | cytosol | 4.1.1.41, 4.1.1.9, 4.1.1.M5 | NZ_CP004387_1_1575072_1576352 and (NZ_CP004387_1_1880070_1881305 or NZ_CP004387_1_1926837_1925233 or NZ_CP004387_1_2286359_2287972) | -

Genes: NZ_CP004387_1_1880070_1881305, NZ_CP004387_1_1575072_1576352, NZ_CP004387_1_1926837_1925233, NZ_CP004387_1_2286359_2287972